Cardiolipin Biosynthesis CL(15:0/a-17:0/19:0/i-19:0) (SMP0222661)

Organism: Homo sapiens
Category: Metabolite Pathway / Metabolic

Description:
Cardiolipin (CL) is an important component of the inner mitochondrial membrane where it constitutes about 20% of the total lipid composition. It is essential for the optimal function of numerous enzymes that are involved in mitochondrial energy metabolism (Wikipedia). Cardiolipin biosynthesis occurs mainly in the mitochondria, but there also exists an alternative synthesis route for CDP-diacylglycerol that takes place in the endoplasmic reticulum. This second route may supplement this pathway. All membrane-localized enzymes are coloured dark green in the image. First, dihydroxyacetone phosphate (or glycerone phosphate) from glycolysis is used by the cytosolic enzyme glycerol-3-phosphate dehydrogenase [NAD(+)] to synthesize sn-glycerol 3-phosphate. Second, the mitochondrial outer membrane enzyme glycerol-3-phosphate acyltransferase esterifies an acyl-group to the sn-1 position of sn-glycerol 3-phosphate to form 1-acyl-sn-glycerol 3-phosphate (lysophosphatidic acid or LPA). Third, the enzyme 1-acyl-sn-glycerol-3-phosphate acyltransferase converts LPA into phosphatidic acid (PA or 1,2-diacyl-sn-glycerol 3-phosphate) by esterifying an acyl-group to the sn-2 position of the glycerol backbone. PA is then transferred to the inner mitochondrial membrane to continue cardiolipin synthesis. Fourth, magnesium-dependent phosphatidate cytidylyltransferase catalyzes the conversion of PA into CDP-diacylglycerol. Fifth, CDP-diacylglycerol--glycerol-3-phosphate 3-phosphatidyltransferase synthesizes phosphatidylglycerophosphate (PGP). Sixth, phosphatidylglycerophosphatase and protein-tyrosine phosphatase dephosphorylates PGP to form phosphatidylglycerol (PG). Last, cardiolipin synthase catalyzes the synthesis of cardiolipin by transferring a phosphatidyl group from a second CDP-diacylglycerol to PG. It requires a divalent metal cation cofactor.

Reactions among these elements:
1. Dihydroxyacetone phosphate + NADH => Glycerol 3-phosphate + NAD; enzyme: Glycerol-3-phosphate dehydrogenase [NAD(+)], cytoplasmic (GPD1)
2. CDP-DG(15:0/15:0) + Glycerol 3-phosphate => PGP(15:0/15:0) + Cytidine monophosphate; enzyme: CDP-diacylglycerol--glycerol-3-phosphate 3-phosphatidyltransferase, mitochondrial

Proteins:
Glycerol-3-phosphate dehydrogenase [NAD(+)], cytoplasmic (GPD1, P21695); 1-Acyl-sn-glycerol-3-phosphate acyltransferase epsilon (AGPAT5, Q9NUQ2); Phosphatidate cytidylyltransferase 2 (CDS2, O95674); CDP-diacylglycerol--glycerol-3-phosphate 3-phosphatidyltransferase, mitochondrial (PGS1, Q32NB8); Phosphatidylglycerophosphatase and protein-tyrosine phosphatase 1 (PTPMT1, Q8WUK0); Cardiolipin synthase (CRLS1, Q9UJA2); Glycerol-3-phosphate acyltransferase

Genes in the diagram:
GPAM

Metabolites:
CDP-DG(15:0/15:0); Coenzyme A; Cytidine monophosphate; Cytidine triphosphate; Dihydroxyacetone phosphate; Glycerol 3-phosphate; Hydrogen Ion; LysoPA(15:0/0:0); NAD; NADH; Oleoyl-CoA; PA(15:0/15:0); PG(16:0/16:0); PGP(15:0/15:0); Phosphate; Pyrophosphate; Tetradecanoyl-CoA ; Water

References:
PMID 16678169, PMID 21173190, PMID 22409430, PMID 18238778, PMID 16460752, PMID 24549054, PMID 7772607, PMID 14702039, PMID 17974005